Squalene and cholesterol synthesis in Enterococcus faecalis B15725
Subsystem of AGORA2 Enterococcus faecalis B15725, a genome-scale metabolic model of Enterococcus faecalis B15725, version 2.01. It holds 5 reactions and 5 genes.

- CoA + H+ + Hydroxymethylglutaryl-CoA ⇌ Acetoacetyl-CoA + Acetyl-CoA + H2O in the cytosol. Hydroxymethylglutaryl CoA synthase (EC 2.3.3.10), encoded by Q93_RS13055.
- ATP + (R)-mevalonate → (R)-5-phosphonatomevalonate(3-) + ADP + H+ in the cytosol. Mevalonate Kinase (ATP) Cytosol, encoded by Q93_RS16210.
- (R)-5-phosphonatomevalonate(3-) + ATP → (R)-5-Diphosphomevalonate + ADP in the cytosol. Phosphomevalonate Kinase, Cytosol, encoded by Q93_RS16220.
- (R)-5-Diphosphomevalonate + ATP → ADP + CO2 + Isopentenyl diphosphate + phosphate in the cytosol. Diphosphomevalonate Decarboxylase, Cytosol, encoded by Q93_RS16215.
- Isopentenyl diphosphate ⇌ Dimethylallyl diphosphate in the cytosol. Isopentenyl-Diphosphate D-Isomerase (EC 5.3.3.2), encoded by Q93_RS16225.